De Novo Triacylglycerol Biosynthesis TG(16:1(9Z)/24:1(15Z)/20:3(5Z,8Z,11Z)) (PW172521)

Organism: Rattus norvegicus
Category: Metabolic
Propagated by homology from PW022301

Description
A triglyceride (TG, triacylglycerol, TAG, or triacylglyceride) is an ester derived from glycerol and three fatty acids. Triglycerides are the main constituents of body fat in humans and other animals, as well as vegetable fat. They are also present in the blood to enable the bidirectional transference of adipose fat and blood glucose from the liver, and are a major component of human skin oils. (Wikipedia) De novo biosynthesis of triglycerides is also known as the phosphatidic acid pathway, and it is mainly associated with the liver and adipose tissue. All membrane-localized enzymes are coloured dark green in the image. First, dihydroxyacetone phosphate (or glycerone phosphate) from glycolysis is used by the cytosolic enzyme glycerol-3-phosphate dehydrogenase [NAD(+)] to synthesize sn-glycerol 3-phosphate. Second, the mitochondrial outer membrane enzyme glycerol-3-phosphate acyltransferase esterifies an acyl-group to the sn-1 position of sn-glycerol 3-phosphate to form 1-acyl-sn-glycerol 3-phosphate (lysophosphatidic acid or LPA). The next three steps are localized to the endoplasmic reticulum membrane. The enzyme 1-acyl-sn-glycerol-3-phosphate acyltransferase converts LPA into phosphatidic acid (1,2-diacyl-sn-glycerol 3-phosphate) by esterifying an acyl-group to the sn-2 position of the glycerol backbone. Next, magnesium-dependent phosphatidate phosphatase catalyzes the conversion of phosphatidic acid into diacylglycerol. Last, the enzyme diacylglycerol O-acyltransferase synthesizes triacylglycerol from diacylglycerol and a fatty acyl-CoA.

Reactions among these elements
1. Dihydroxyacetone phosphate + NADH => Glycerol 3-phosphate + NAD; catalysed by Glycerol-3-phosphate dehydrogenase [NAD(+)], cytoplasmic
2. Palmitoleyl-CoA + Glycerol 3-phosphate => Coenzyme A + LysoPA(16:1(9Z)/0:0); catalysed by Glycerol-3-phosphate acyltransferase (Gpat2), glycerol-3-phosphate acyltransferase
3. LysoPA(16:1(9Z)/0:0) + Nervonoyl-CoA => Coenzyme A + PA(16:1(9Z)/24:1(15Z)); catalysed by 1-Acyl-sn-glycerol-3-phosphate acyltransferase
4. PA(16:1(9Z)/24:1(15Z)) + Water => DG(16:1(9Z)/24:1(15Z)/0:0) + Phosphate; catalysed by Phosphatidate phosphatase
5. DG(16:1(9Z)/24:1(15Z)/0:0) + Meadoyl-CoA => TG(16:1(9Z)/24:1(15Z)/20:3(5Z,8Z,11Z)) + Coenzyme A; catalysed by Diacylglycerol O-acyltransferase

Proteins
Glycerol-3-phosphate dehydrogenase [NAD(+)], cytoplasmic (Gpd1, Q5I0F4)

Metabolites
Coenzyme A; DG(16:1(9Z)/24:1(15Z)/0:0); Dihydroxyacetone phosphate; Glycerol 3-phosphate; Hydrogen Ion; LysoPA(16:1(9Z)/0:0); Meadoyl-CoA; NAD; NADH; Nervonoyl-CoA; PA(16:1(9Z)/24:1(15Z)); Palmitoleyl-CoA; Phosphate; TG(16:1(9Z)/24:1(15Z)/20:3(5Z,8Z,11Z)); Water